# Valine, leucine and isoleucine degradation - Streptococcus anginosus C238
KEGG pathway sanc00280
Organism: Streptococcus anginosus C238 (Prokaryotes > Bacteria > Bacilli > Streptococcus)
Genes are placed on KEGG's reference pathway by orthology. The organism may not use every step.
Class: Metabolism > Amino acid metabolism

Reactions
- L-Leucine <=> 4-Methyl-2-oxopentanoate. L-Leucine + 2-Oxoglutarate <=> 4-Methyl-2-oxopentanoate + L-Glutamate (R01090, EC 2.6.1.42). Catalysed by branched-chain amino acid aminotransferase: SANR_1058.
- Enzyme N6-(dihydrolipoyl)lysine => Enzyme N6-(lipoyl)lysine. Enzyme N6-(dihydrolipoyl)lysine + NAD+ <=> Enzyme N6-(lipoyl)lysine + NADH + H+ (R07618, EC 1.8.1.4). Catalysed by dihydrolipoyl dehydrogenase: acoL (SANR_1025).
- Acetyl-CoA <=> Acetoacetyl-CoA. 2 Acetyl-CoA <=> CoA + Acetoacetyl-CoA (R00238, EC 2.3.1.9). Catalysed by acetyl-CoA C-acetyltransferase: SANR_1045.
- Acetyl-CoA + Acetoacetyl-CoA => (S)-3-Hydroxy-3-methylglutaryl-CoA. (S)-3-Hydroxy-3-methylglutaryl-CoA + CoA <=> Acetyl-CoA + H2O + Acetoacetyl-CoA (R01978, EC 2.3.3.10). Catalysed by hydroxymethylglutaryl-CoA synthase: mvaS (SANR_0193).
- L-Valine <=> 3-Methyl-2-oxobutanoic acid. L-Valine + 2-Oxoglutarate <=> 3-Methyl-2-oxobutanoic acid + L-Glutamate (R01214, EC 2.6.1.42). Catalysed by branched-chain amino acid aminotransferase: SANR_1058.
- L-Isoleucine <=> (S)-3-Methyl-2-oxopentanoic acid. L-Isoleucine + 2-Oxoglutarate <=> (S)-3-Methyl-2-oxopentanoic acid + L-Glutamate (R02199, EC 2.6.1.42). Catalysed by branched-chain amino acid aminotransferase: SANR_1058.
